Pathway: Starch and sucrose metabolism - Staphylococcus aureus subsp. aureus NCTC8325
KEGG pathway sao00500
Organism: Staphylococcus aureus subsp. aureus NCTC8325 (Prokaryotes > Bacteria > Bacilli > Staphylococcus)
Projected from a reference pathway through KEGG orthologs, so not all of it need apply to this organism.
Class: Metabolism > Carbohydrate metabolism

[Reactions]
* D-Glucose 1-phosphate => UDP-glucose. UTP + D-Glucose 1-phosphate <=> Diphosphate + UDP-glucose (R00289, EC 2.7.7.9). Catalysed by UTP--glucose-1-phosphate uridylyltransferase: SAOUHSC_02801.
* D-Glucose 1-phosphate <=> D-Glucose 6-phosphate (R08639, EC 5.4.2.2). Catalysed by phosphoglucomutase: SAOUHSC_02793.
* D-Glucose => D-Glucose 6-phosphate. ATP + D-Glucose <=> ADP + D-Glucose 6-phosphate (R00299, EC 2.7.1.2). Catalysed by glucokinase: SAOUHSC_01646.
* D-Glucose 6-phosphate <=> D-Fructose 6-phosphate (R00771, EC 5.3.1.9). Catalysed by glucose-6-phosphate isomerase: pgi (SAOUHSC_00900).
* alpha,alpha'-Trehalose 6-phosphate => D-Glucose + D-Glucose 6-phosphate. H2O + alpha,alpha'-Trehalose 6-phosphate <=> D-Glucose + D-Glucose 6-phosphate (R00837, EC 3.2.1.93). Catalysed by trehalose-6-phosphate hydrolase: SAOUHSC_00438.
* alpha,alpha-Trehalose => alpha,alpha'-Trehalose 6-phosphate. alpha,alpha-Trehalose + Protein N(pi)-phospho-L-histidine <=> alpha,alpha'-Trehalose 6-phosphate + Protein histidine (R02780, EC 2.7.1.201). Catalysed by sugar PTS system EIIA component: SAOUHSC_01430; trehalose PTS system EIIBC or EIIBCA component: SAOUHSC_00437.
* 6-Phospho-beta-D-glucosyl-(1,4)-D-glucose => D-Glucose 6-phosphate + D-Glucose. 6-Phospho-beta-D-glucosyl-(1,4)-D-glucose + H2O <=> D-Glucose + D-Glucose 6-phosphate (R00839, EC 3.2.1.86). Catalysed by 6-phospho-beta-glucosidase: SAOUHSC_00236.
* Maltose => D-Glucose. Maltose + H2O <=> 2 D-Glucose (R00028, EC 3.2.1.20). Catalysed by alpha-glucosidase: SAOUHSC_01601.
* Maltose => Maltose 6'-phosphate. Protein N(pi)-phospho-L-histidine + Maltose <=> Protein histidine + Maltose 6'-phosphate (R04111, EC 2.7.1.208). Catalysed by alpha-glucoside PTS system EIICB component: SAOUHSC_02597; sugar PTS system EIIA component: SAOUHSC_01430; maltose/glucose PTS system EIICB component: SAOUHSC_00209.
* Sucrose => D-Glucose + D-Fructose. Sucrose + H2O <=> D-Fructose + D-Glucose (R00801, EC 3.2.1.20, 3.2.1.26). Catalysed by alpha-glucosidase: SAOUHSC_01601; beta-fructofuranosidase: SAOUHSC_02268.
* D-Fructose => D-Fructose 6-phosphate. ATP + D-Fructose <=> ADP + D-Fructose 6-phosphate (R00760, EC 2.7.1.4). Catalysed by fructokinase: SAOUHSC_02267.
* Sucrose => Sucrose 6-phosphate. Sucrose + Protein N(pi)-phospho-L-histidine <=> Sucrose 6-phosphate + Protein histidine (R00811, EC 2.7.1.211). Catalysed by sucrose PTS system EIIBCA or EIIBC component: SAOUHSC_00158, SAOUHSC_02661.
* Sucrose 6-phosphate => D-Fructose + D-Glucose 6-phosphate. Sucrose 6-phosphate + H2O <=> D-Fructose + D-Glucose 6-phosphate (R03921, EC 3.2.1.26). Catalysed by beta-fructofuranosidase: SAOUHSC_02268.
